Transport reactions in Homo sapiens (part 4 of 21)
Subsystem of blankName (saracardoso/Metabolic_Models), a genome-scale metabolic model of Homo sapiens. It holds 4034 reactions and 586 genes.

471. MAR06272
   prostaglandin G2 [cytosol] -> prostaglandin G2 [extracellular]
   Genes: SLC22A10
   Evidence: PMID 12883891, 12856180, 11023036, 1554704, 18021224, 4553030, 793184, 8725559, 8781017, 12739169 Closed in the default model.

472. MAR06206
   HCO3- [cytosol] + prostaglandin G2 [extracellular] + S-glutathionyl-2-4-dinitrobenzene [cytosol] -> HCO3- [extracellular] + prostaglandin G2 [cytosol] + S-glutathionyl-2-4-dinitrobenzene [extracellular]
   Genes: SLCO1B1
   Evidence: PMID 14579113, 11076396 Closed in the default model.

473. MAR01306
   prostaglandin G2 [cytosol] -> prostaglandin G2 [endoplasmic reticulum] Closed in the default model.

474. MAR06207
   HCO3- [cytosol] + prostaglandin G2 [extracellular] + S-glutathionyl-ethacrynic acid [cytosol] -> HCO3- [extracellular] + prostaglandin G2 [cytosol] + S-glutathionyl-ethacrynic acid [extracellular]
   Genes: SLCO1B1
   Evidence: PMID 14579113, 11076396 Closed in the default model.

475. MAR06271
   prostaglandin F2beta [cytosol] -> prostaglandin F2beta [extracellular]
   Genes: SLC22A10
   Evidence: PMID 12883891, 12856180, 11023036, 1554704, 18021224, 4553030, 793184, 8725559, 8781017, 12739169 Closed in the default model.

476. MAR06202
   glutathionyl-leukotriene C4 [cytosol] + HCO3- [cytosol] + prostaglandin F2beta [extracellular] -> glutathionyl-leukotriene C4 [extracellular] + HCO3- [extracellular] + prostaglandin F2beta [cytosol]
   Genes: SLCO1B1
   Evidence: PMID 14579113, 11076396 Closed in the default model.

477. MAR06204
   HCO3- [cytosol] + prostaglandin F2beta [extracellular] + S-glutathionyl-ethacrynic acid [cytosol] -> HCO3- [extracellular] + prostaglandin F2beta [cytosol] + S-glutathionyl-ethacrynic acid [extracellular]
   Genes: SLCO1B1
   Evidence: PMID 14579113, 11076396 Closed in the default model.

478. MAR06270
   prostaglandin F1alpha [cytosol] -> prostaglandin F1alpha [extracellular]
   Genes: SLC22A10
   Evidence: PMID 12883891, 12856180, 11023036, 1554704, 18021224, 4553030, 793184, 8725559, 8781017, 12739169 Closed in the default model.

479. MAR06196
   glutathionyl-leukotriene C4 [cytosol] + HCO3- [cytosol] + prostaglandin F1alpha [extracellular] -> glutathionyl-leukotriene C4 [extracellular] + HCO3- [extracellular] + prostaglandin F1alpha [cytosol]
   Genes: SLCO1B1
   Evidence: PMID 14579113, 11076396 Closed in the default model.

480. MAR06198
   HCO3- [cytosol] + prostaglandin F1alpha [extracellular] + S-glutathionyl-ethacrynic acid [cytosol] -> HCO3- [extracellular] + prostaglandin F1alpha [cytosol] + S-glutathionyl-ethacrynic acid [extracellular]
   Genes: SLCO1B1
   Evidence: PMID 14579113, 11076396 Closed in the default model.

481. MAR08934
   ATP [cytosol] + H2O [cytosol] + prostaglandin E1 [cytosol] -> ADP [cytosol] + H+ [cytosol] + Pi [cytosol] + prostaglandin E1 [extracellular]
   Genes: ABCC4 Closed in the default model.

482. MAR06190
   glutathionyl-leukotriene C4 [cytosol] + HCO3- [cytosol] + prostaglandin E1 [extracellular] -> glutathionyl-leukotriene C4 [extracellular] + HCO3- [extracellular] + prostaglandin E1 [cytosol]
   Genes: SLCO1B1
   Evidence: PMID 14579113, 11076396 Closed in the default model.

483. MAR06191
   HCO3- [cytosol] + prostaglandin E1 [extracellular] + S-glutathionyl-2-4-dinitrobenzene [cytosol] -> HCO3- [extracellular] + prostaglandin E1 [cytosol] + S-glutathionyl-2-4-dinitrobenzene [extracellular]
   Genes: SLCO1B1
   Evidence: PMID 14579113, 11076396 Closed in the default model.

484. MAR06192
   HCO3- [cytosol] + prostaglandin E1 [extracellular] + S-glutathionyl-ethacrynic acid [cytosol] -> HCO3- [extracellular] + prostaglandin E1 [cytosol] + S-glutathionyl-ethacrynic acid [extracellular]
   Genes: SLCO1B1
   Evidence: PMID 14579113, 11076396 Closed in the default model.

485. MAR06268
   prostaglandin E1 [extracellular] -> prostaglandin E1 [cytosol]
   Genes: SLCO2A1 or SLCO3A1
   Evidence: PMID 12883891, 12856180, 11023036, 1554704, 18021224, 4553030, 793184, 8725559, 8781017, 12739169

486. MAR08933
   HCO3- [cytosol] + prostaglandin E1 [extracellular] -> HCO3- [extracellular] + prostaglandin E1 [cytosol]
   Genes: SLCO2A1

487. MAR06267
   prostaglandin D3 [cytosol] -> prostaglandin D3 [extracellular]
   Genes: SLC22A10
   Evidence: PMID 12883891, 12856180, 11023036, 1554704, 18021224, 4553030, 793184, 8725559, 8781017, 12739169 Closed in the default model.

488. MAR06187
   glutathionyl-leukotriene C4 [cytosol] + HCO3- [cytosol] + prostaglandin D3 [extracellular] -> glutathionyl-leukotriene C4 [extracellular] + HCO3- [extracellular] + prostaglandin D3 [cytosol]
   Genes: SLCO1B1
   Evidence: PMID 14579113, 11076396 Closed in the default model.

489. MAR06189
   HCO3- [cytosol] + prostaglandin D3 [extracellular] + S-glutathionyl-ethacrynic acid [cytosol] -> HCO3- [extracellular] + prostaglandin D3 [cytosol] + S-glutathionyl-ethacrynic acid [extracellular]
   Genes: SLCO1B1
   Evidence: PMID 14579113, 11076396 Closed in the default model.

490. MAR01331
   prostaglandin D2 [cytosol] <-> prostaglandin D2 [endoplasmic reticulum]

491. MAR06265
   prostaglandin D1 [cytosol] -> prostaglandin D1 [extracellular]
   Genes: SLC22A10
   Evidence: PMID 12883891, 12856180, 11023036, 1554704, 18021224, 4553030, 793184, 8725559, 8781017, 12739169 Closed in the default model.

492. MAR06181
   glutathionyl-leukotriene C4 [cytosol] + HCO3- [cytosol] + prostaglandin D1 [extracellular] -> glutathionyl-leukotriene C4 [extracellular] + HCO3- [extracellular] + prostaglandin D1 [cytosol]
   Genes: SLCO1B1
   Evidence: PMID 14579113, 11076396 Closed in the default model.

493. MAR06183
   HCO3- [cytosol] + prostaglandin D1 [extracellular] + S-glutathionyl-ethacrynic acid [cytosol] -> HCO3- [extracellular] + prostaglandin D1 [cytosol] + S-glutathionyl-ethacrynic acid [extracellular]
   Genes: SLCO1B1
   Evidence: PMID 14579113, 11076396 Closed in the default model.

494. MAR06264
   prostaglandin C2 [cytosol] <-> prostaglandin C2 [extracellular]
   Genes: SLC22A10
   Evidence: PMID 12883891, 12856180, 11023036, 1554704, 18021224, 4553030, 793184, 8725559, 8781017, 12739169

495. MAR06178
   glutathionyl-leukotriene C4 [cytosol] + HCO3- [cytosol] + prostaglandin C2 [extracellular] -> glutathionyl-leukotriene C4 [extracellular] + HCO3- [extracellular] + prostaglandin C2 [cytosol]
   Genes: SLCO1B1
   Evidence: PMID 14579113, 11076396 Closed in the default model.

496. MAR06179
   HCO3- [cytosol] + prostaglandin C2 [extracellular] + S-glutathionyl-2-4-dinitrobenzene [cytosol] -> HCO3- [extracellular] + prostaglandin C2 [cytosol] + S-glutathionyl-2-4-dinitrobenzene [extracellular]
   Genes: SLCO1B1
   Evidence: PMID 14579113, 11076396 Closed in the default model.

497. MAR06180
   HCO3- [cytosol] + prostaglandin C2 [extracellular] + S-glutathionyl-ethacrynic acid [cytosol] -> HCO3- [extracellular] + prostaglandin C2 [cytosol] + S-glutathionyl-ethacrynic acid [extracellular]
   Genes: SLCO1B1
   Evidence: PMID 14579113, 11076396 Closed in the default model.

498. MAR06263
   prostaglandin C1 [cytosol] -> prostaglandin C1 [extracellular]
   Genes: SLC22A10
   Evidence: PMID 12883891, 12856180, 11023036, 1554704, 18021224, 4553030, 793184, 8725559, 8781017, 12739169 Closed in the default model.

499. MAR06176
   HCO3- [cytosol] + prostaglandin C1 [extracellular] + S-glutathionyl-2-4-dinitrobenzene [cytosol] -> HCO3- [extracellular] + prostaglandin C1 [cytosol] + S-glutathionyl-2-4-dinitrobenzene [extracellular]
   Genes: SLCO1B1
   Evidence: PMID 14579113, 11076396 Closed in the default model.

500. MAR06177
   HCO3- [cytosol] + prostaglandin C1 [extracellular] + S-glutathionyl-ethacrynic acid [cytosol] -> HCO3- [extracellular] + prostaglandin C1 [cytosol] + S-glutathionyl-ethacrynic acid [extracellular]
   Genes: SLCO1B1
   Evidence: PMID 14579113, 11076396 Closed in the default model.

501. MAR06262
   prostaglandin B2 [cytosol] -> prostaglandin B2 [extracellular]
   Genes: SLC22A10
   Evidence: PMID 12883891, 12856180, 11023036, 1554704, 18021224, 4553030, 793184, 8725559, 8781017, 12739169 Closed in the default model.

502. MAR06173
   HCO3- [cytosol] + prostaglandin B2 [extracellular] + S-glutathionyl-2-4-dinitrobenzene [cytosol] -> HCO3- [extracellular] + prostaglandin B2 [cytosol] + S-glutathionyl-2-4-dinitrobenzene [extracellular]
   Genes: SLCO1B1
   Evidence: PMID 14579113, 11076396 Closed in the default model.

503. MAR06174
   HCO3- [cytosol] + prostaglandin B2 [extracellular] + S-glutathionyl-ethacrynic acid [cytosol] -> HCO3- [extracellular] + prostaglandin B2 [cytosol] + S-glutathionyl-ethacrynic acid [extracellular]
   Genes: SLCO1B1
   Evidence: PMID 14579113, 11076396 Closed in the default model.

504. MAR06261
   prostaglandin B1 [cytosol] <-> prostaglandin B1 [extracellular]
   Genes: SLC22A10
   Evidence: PMID 12883891, 12856180, 11023036, 1554704, 18021224, 4553030, 793184, 8725559, 8781017, 12739169

505. MAR06169
   glutathionyl-leukotriene C4 [cytosol] + HCO3- [cytosol] + prostaglandin B1 [extracellular] -> glutathionyl-leukotriene C4 [extracellular] + HCO3- [extracellular] + prostaglandin B1 [cytosol]
   Genes: SLCO1B1
   Evidence: PMID 14579113, 11076396 Closed in the default model.

506. MAR06170
   HCO3- [cytosol] + prostaglandin B1 [extracellular] + S-glutathionyl-2-4-dinitrobenzene [cytosol] -> HCO3- [extracellular] + prostaglandin B1 [cytosol] + S-glutathionyl-2-4-dinitrobenzene [extracellular]
   Genes: SLCO1B1
   Evidence: PMID 14579113, 11076396 Closed in the default model.

507. MAR06171
   HCO3- [cytosol] + prostaglandin B1 [extracellular] + S-glutathionyl-ethacrynic acid [cytosol] -> HCO3- [extracellular] + prostaglandin B1 [cytosol] + S-glutathionyl-ethacrynic acid [extracellular]
   Genes: SLCO1B1
   Evidence: PMID 14579113, 11076396 Closed in the default model.

508. MAR06259
   prostaglandin A1 [cytosol] -> prostaglandin A1 [extracellular]
   Genes: SLC22A10
   Evidence: PMID 12883891, 12856180, 11023036, 1554704, 18021224, 4553030, 793184, 8725559, 8781017, 12739169 Closed in the default model.

509. MAR06163
   glutathionyl-leukotriene C4 [cytosol] + HCO3- [cytosol] + prostaglandin A1 [extracellular] -> glutathionyl-leukotriene C4 [extracellular] + HCO3- [extracellular] + prostaglandin A1 [cytosol]
   Genes: SLCO1B1
   Evidence: PMID 14579113, 11076396 Closed in the default model.

510. MAR06164
   HCO3- [cytosol] + prostaglandin A1 [extracellular] + S-glutathionyl-2-4-dinitrobenzene [cytosol] -> HCO3- [extracellular] + prostaglandin A1 [cytosol] + S-glutathionyl-2-4-dinitrobenzene [extracellular]
   Genes: SLCO1B1
   Evidence: PMID 14579113, 11076396 Closed in the default model.

511. MAR06165
   HCO3- [cytosol] + prostaglandin A1 [extracellular] + S-glutathionyl-ethacrynic acid [cytosol] -> HCO3- [extracellular] + prostaglandin A1 [cytosol] + S-glutathionyl-ethacrynic acid [extracellular]
   Genes: SLCO1B1
   Evidence: PMID 14579113, 11076396 Closed in the default model.

512. MAR06256
   leukotriene F4 [cytosol] -> leukotriene F4 [extracellular]
   Genes: SLC22A10
   Evidence: PMID 12883891, 12856180, 11023036, 1554704, 18021224, 4553030, 793184, 8725559, 8781017, 12739169 Closed in the default model.

513. MAR06157
   glutathionyl-leukotriene C4 [cytosol] + HCO3- [cytosol] + leukotriene F4 [extracellular] -> glutathionyl-leukotriene C4 [extracellular] + HCO3- [extracellular] + leukotriene F4 [cytosol]
   Genes: SLCO1B1
   Evidence: PMID 14579113, 11076396 Closed in the default model.

514. MAR06158
   HCO3- [cytosol] + leukotriene F4 [extracellular] + S-glutathionyl-2-4-dinitrobenzene [cytosol] -> HCO3- [extracellular] + leukotriene F4 [cytosol] + S-glutathionyl-2-4-dinitrobenzene [extracellular]
   Genes: SLCO1B1
   Evidence: PMID 14579113, 11076396 Closed in the default model.

515. MAR06159
   HCO3- [cytosol] + leukotriene F4 [extracellular] + S-glutathionyl-ethacrynic acid [cytosol] -> HCO3- [extracellular] + leukotriene F4 [cytosol] + S-glutathionyl-ethacrynic acid [extracellular]
   Genes: SLCO1B1
   Evidence: PMID 14579113, 11076396 Closed in the default model.

516. MAR06255
   leukotriene B4 [cytosol] -> leukotriene B4 [extracellular]
   Genes: SLC22A10
   Evidence: PMID 12883891, 12856180, 11023036, 1554704, 18021224, 4553030, 793184, 8725559, 8781017, 12739169 Closed in the default model.

517. MAR06151
   glutathionyl-leukotriene C4 [cytosol] + HCO3- [cytosol] + leukotriene B4 [extracellular] -> glutathionyl-leukotriene C4 [extracellular] + HCO3- [extracellular] + leukotriene B4 [cytosol]
   Genes: SLCO1B1
   Evidence: PMID 14579113, 11076396 Closed in the default model.

518. MAR01104
   leukotriene B4 [cytosol] <-> leukotriene B4 [peroxisome]

519. MAR08915
   leukotriene B4 [cytosol] <-> leukotriene B4 [endoplasmic reticulum]

520. MAR06152
   HCO3- [cytosol] + leukotriene B4 [extracellular] + S-glutathionyl-2-4-dinitrobenzene [cytosol] -> HCO3- [extracellular] + leukotriene B4 [cytosol] + S-glutathionyl-2-4-dinitrobenzene [extracellular]
   Genes: SLCO1B1
   Evidence: PMID 14579113, 11076396 Closed in the default model.

521. MAR06153
   HCO3- [cytosol] + leukotriene B4 [extracellular] + S-glutathionyl-ethacrynic acid [cytosol] -> HCO3- [extracellular] + leukotriene B4 [cytosol] + S-glutathionyl-ethacrynic acid [extracellular]
   Genes: SLCO1B1
   Evidence: PMID 14579113, 11076396 Closed in the default model.

522. MAR06254
   leukotriene A4 [cytosol] -> leukotriene A4 [extracellular]
   Genes: SLC22A10
   Evidence: PMID 12883891, 12856180, 11023036, 1554704, 18021224, 4553030, 793184, 8725559, 8781017, 12739169 Closed in the default model.

523. MAR06148
   glutathionyl-leukotriene C4 [cytosol] + HCO3- [cytosol] + leukotriene A4 [extracellular] -> glutathionyl-leukotriene C4 [extracellular] + HCO3- [extracellular] + leukotriene A4 [cytosol]
   Genes: SLCO1B1
   Evidence: PMID 14579113, 11076396 Closed in the default model.

524. MAR01094
   leukotriene A4 [cytosol] <-> leukotriene A4 [nucleus]

525. MAR08914
   leukotriene A4 [cytosol] <-> leukotriene A4 [endoplasmic reticulum]

526. MAR06150
   HCO3- [cytosol] + leukotriene A4 [extracellular] + S-glutathionyl-ethacrynic acid [cytosol] -> HCO3- [extracellular] + leukotriene A4 [cytosol] + S-glutathionyl-ethacrynic acid [extracellular]
   Genes: SLCO1B1
   Evidence: PMID 14579113, 11076396 Closed in the default model.

527. MAR06251
   LTD4 [cytosol] -> LTD4 [extracellular]
   Evidence: PMID 12883891, 12856180, 11023036, 1554704, 18021224, 4553030, 793184, 8725559, 8781017, 12739169 Closed in the default model.

528. MAR06139
   glutathionyl-leukotriene C4 [cytosol] + HCO3- [cytosol] + LTD4 [extracellular] -> glutathionyl-leukotriene C4 [extracellular] + HCO3- [extracellular] + LTD4 [cytosol]
   Genes: SLCO1B1
   Evidence: PMID 14579113, 11076396 Closed in the default model.

529. MAR08553
   LTD4 [cytosol] <-> LTD4 [endoplasmic reticulum]

530. MAR06140
   HCO3- [cytosol] + LTD4 [extracellular] + S-glutathionyl-2-4-dinitrobenzene [cytosol] -> HCO3- [extracellular] + LTD4 [cytosol] + S-glutathionyl-2-4-dinitrobenzene [extracellular]
   Genes: SLCO1B1
   Evidence: PMID 14579113, 11076396 Closed in the default model.

531. MAR06141
   HCO3- [cytosol] + LTD4 [extracellular] + S-glutathionyl-ethacrynic acid [cytosol] -> HCO3- [extracellular] + LTD4 [cytosol] + S-glutathionyl-ethacrynic acid [extracellular]
   Genes: SLCO1B1
   Evidence: PMID 14579113, 11076396 Closed in the default model.

532. MAR06530
   chloride [extracellular] + 2 sulfate [cytosol] -> chloride [cytosol] + 2 sulfate [extracellular]
   Genes: SLC26A6

533. MAR07699
   2 Na+ [extracellular] + sulfate [extracellular] -> 2 Na+ [cytosol] + sulfate [cytosol]
   Genes: SLC13A1 or SLC13A4 Closed in the default model.

534. MAR07770
   sulfate [cytosol] <-> sulfate [lysosome]

535. Active Transport, EC 4.1.3.6
   ATP [cytosol] + H2O [cytosol] + sulfate [cytosol] -> ADP [cytosol] + H+ [cytosol] + Pi [cytosol] + sulfate [extracellular]
   Evidence: PMID 15297262 Closed in the default model.

536. MAR07700
   3 Na+ [extracellular] + sulfate [extracellular] -> 3 Na+ [cytosol] + sulfate [cytosol]
   Genes: SLC13A1 Closed in the default model.

537. Transport of 5-Hydroxyindoleacetate
   sulfate [cytosol] + 5-hydroxyindoleacetate [extracellular] <-> 5-hydroxyindoleacetate [cytosol] + sulfate [extracellular]
   Genes: SLC4A1

538. MAR08736
   oxalate [cytosol] + 2 sulfate [extracellular] -> oxalate [extracellular] + 2 sulfate [cytosol]
   Genes: SLC26A6 Closed in the default model.

539. MAR07902
   2 HCO3- [cytosol] + oxalate [extracellular] -> 2 HCO3- [extracellular] + oxalate [cytosol]
   Genes: SLC26A3 or SLC26A1 or SLC26A2 Closed in the default model.

540. MAR06531
   2 chloride [extracellular] + oxalate [cytosol] -> 2 chloride [cytosol] + oxalate [extracellular]
   Genes: SLC26A6

541. MAR06331
   oxalate [cytosol] + Pi [mitochondria] -> oxalate [mitochondria] + Pi [cytosol]
   Genes: SLC25A10
   Evidence: PMID 14598172, 10585886, 4424886, 4441366, 5099217, 8329439 Closed in the default model.

542. Mitochondrial Carrier (Mc) Tcdb:2.A.29.7.2
   isocitrate [mitochondria] + oxalate [cytosol] -> isocitrate [cytosol] + oxalate [mitochondria]
   Genes: SLC25A1
   Evidence: PMID 14598172, 16919238, 17173541, 18406340, 8132483 Closed in the default model.

543. Transport of Quinolinic Acid
   sulfate [cytosol] + quinolinate [extracellular] <-> quinolinate [cytosol] + sulfate [extracellular]
   Genes: SLC22A6

544. MAR09590
   2 H+ [extracellular] + sulfate [extracellular] -> 2 H+ [cytosol] + sulfate [cytosol]
   Genes: SLC26A1 or SLC26A2 Closed in the default model.

545. Folate Transport by OATP
   folate [extracellular] + HCO3- [cytosol] -> folate [cytosol] + HCO3- [extracellular]
   Genes: SLCO1A2 or SLCO1B1 Closed in the default model.

546. MAR07685
   hydroxide [extracellular] + THF [cytosol] <-> hydroxide [cytosol] + THF [extracellular]
   Genes: SLC19A1
   Evidence: PMID 9602167

547. MAR07686
   hydroxide [cytosol] + thiamin-P [extracellular] <-> hydroxide [extracellular] + thiamin-P [cytosol]
   Genes: SLC19A1
   Evidence: PMID 9602167

548. MAR07687
   3 hydroxide [extracellular] + thiamin-PPP [cytosol] -> 3 hydroxide [cytosol] + thiamin-PPP [extracellular]
   Genes: SLC19A1
   Evidence: PMID 9602167

549. Hydroxyprogesterone Transport, Antiport
   20alpha-hydroxy-4-pregnen-3-one [extracellular] + hydroxide [cytosol] <-> 20alpha-hydroxy-4-pregnen-3-one [cytosol] + hydroxide [extracellular]
   Genes: SLC19A1
   Evidence: PMID 17687501

550. MAR07977
   20alpha-hydroxy-4-pregnen-3-one [cytosol] <-> 20alpha-hydroxy-4-pregnen-3-one [extracellular]

551. Hydroxyprogesterone Transport, Active
   20alpha-hydroxy-4-pregnen-3-one [extracellular] + ATP [cytosol] + H2O [cytosol] + Na+ [extracellular] -> 20alpha-hydroxy-4-pregnen-3-one [cytosol] + ADP [cytosol] + H+ [cytosol] + Na+ [cytosol] + Pi [cytosol]
   Evidence: PMID 14980004 Closed in the default model.

552. Transport of Trans-4-Coumarate, Extracellular
   4-coumarate [cytosol] + hydroxide [extracellular] <-> hydroxide [cytosol] + 4-coumarate [extracellular]
   Genes: SLC22A11
   Evidence: PMID 21538853, 17229912

553. Transport by Rfc into Extracellular Space
   hydroxide [cytosol] + 5,10-methylene-THF [extracellular] <-> 5,10-methylene-THF [cytosol] + hydroxide [extracellular]
   Genes: SLC19A1
   Evidence: PMID 12852262

554. MAR03950
   5,10-methylene-THF [cytosol] <-> 5,10-methylene-THF [mitochondria]

555. Transport by ABCa11 into Extracellular Space
   5,10-methylene-THF [cytosol] + ATP [cytosol] + H2O [cytosol] -> ADP [cytosol] + H+ [cytosol] + Pi [cytosol] + 5,10-methylene-THF [extracellular]
   Genes: ABCB4 or ABCC2 or ABCC1 or ABCC5 or ABCG2 or ABCC11 or ABCC4
   Evidence: PMID 21568705 Closed in the default model.

556. Transport by Pcet into Extracellular Space
   H+ [extracellular] + 5,10-methylene-THF [extracellular] -> 5,10-methylene-THF [cytosol] + H+ [cytosol]
   Genes: SLC46A1
   Evidence: PMID 24653705, 23609145 Closed in the default model.

557. Transport by Folr into Extracellular Space, EC 3.6.3.44
   5,10-methylene-THF [extracellular] -> 5,10-methylene-THF [cytosol]
   Genes: FOLR1 or FOLR3 or FOLR2
   Evidence: PMID 21568705 Closed in the default model.

558. Thiamine Monophosphate Transport in via Anion Antiport
   H2O [cytosol] + thiamin-P [extracellular] <-> H2O [extracellular] + thiamin-P [cytosol]
   Genes: SLC19A1
   Evidence: PMID 10542220, 14770311

559. Thiamine Monophosphate Transport, Mitochondrial
   H2O [mitochondria] + thiamin-P [cytosol] -> H2O [cytosol] + thiamin-P [mitochondria]
   Evidence: PMID 12014993, 9755848 Closed in the default model.

560. Tetrahydrofolate Transport via Anion Antiport
   H2O [cytosol] + THF [extracellular] <-> H2O [extracellular] + THF [cytosol]
   Genes: SLC19A1
   Evidence: PMID 11375437, 14770311

561. MAR03952
   THF [cytosol] -> THF [mitochondria] Closed in the default model.

562. MAR08134
   THF [cytosol] <-> THF [lysosome]

563. MAR06524
   chloride [extracellular] + Na+ [extracellular] -> chloride [cytosol] + Na+ [cytosol]
   Genes: SLC12A3 Closed in the default model.

564. MAR06525
   chloride [extracellular] + HCO3- [cytosol] -> chloride [cytosol] + HCO3- [extracellular]
   Genes: SLC4A1 or CELSR3 or SLC26A4 or SLC26A3 or SLC4A9 or SLC4A3 or SLC4A2 Closed in the default model.

565. MAR06526
   2 chloride [extracellular] + Na+ [extracellular] + NH4+ [extracellular] -> 2 chloride [cytosol] + Na+ [cytosol] + NH4+ [cytosol]
   Genes: SLC12A2 or SLC12A1

566. MAR06527
   chloride [extracellular] + NH4+ [extracellular] -> chloride [cytosol] + NH4+ [cytosol]
   Genes: SLC12A7 or SLC12A4 or SLC12A6

567. MAR06532
   2 chloride [extracellular] + HCO3- [cytosol] -> 2 chloride [cytosol] + HCO3- [extracellular]
   Genes: SLC4A8 or SLC4A10 or SLC26A6 Closed in the default model.

568. MAR06534
   chloride [extracellular] + 2 HCO3- [cytosol] -> chloride [cytosol] + 2 HCO3- [extracellular]
   Genes: SLC26A8 or SLC26A7 or SLC26A2 or SLC26A9 Closed in the default model.

569. MAR08671
   chloride [extracellular] + 2 iodide [cytosol] -> chloride [cytosol] + 2 iodide [extracellular]
   Genes: SLC26A4

570. MAR06989
   iodide [extracellular] + Na+ [extracellular] -> iodide [cytosol] + Na+ [cytosol]
   Genes: SLC5A5 Closed in the default model.

571. MAR07739
   iodide [cytosol] -> iodide [extracellular]
   Genes: SLC5A8 Closed in the default model.

572. MAR08924
   iodide [extracellular] + 2 Na+ [extracellular] -> iodide [cytosol] + 2 Na+ [cytosol]
   Genes: SLC5A5 Closed in the default model.

573. MAR06990
   iodide [cytosol] <-> iodide [endoplasmic reticulum]

574. MAR09591
   alanine [extracellular] + chloride [extracellular] + 2 Na+ [extracellular] -> alanine [cytosol] + chloride [cytosol] + 2 Na+ [cytosol]
   Genes: SLC6A9 or SLC6A14 Closed in the default model.

575. MAR05458
   alanine [cytosol] + glycine [extracellular] <-> alanine [extracellular] + glycine [cytosol]
   Genes: SLC7A5 or SLC7A10 or SLC3A2
   Evidence: PMID 14770309, 14770310

576. MAR05077
   alanine [extracellular] -> alanine [cytosol]
   Genes: (SLC7A8 and SLC3A2) or SLC7A2 or SLC7A5 or SLC36A1 or SLC7A10 or SLC7A1 or SLC43A1 or SLC7A7 or SLC7A3 or SLC43A2
   Evidence: PMID 12930836, 16288981, 911815, 10049700, 10574970, 11389679, 11557028, 11564694, 12824232, 14574404 Closed in the default model.

577. MAR05473
   alanine [cytosol] + glutamine [extracellular] <-> alanine [extracellular] + glutamine [cytosol]
   Genes: SLC7A5 or SLC7A10 or SLC3A2
   Evidence: PMID 14770309, 14770310

578. MAR05305
   alanine [extracellular] + Na+ [extracellular] -> alanine [cytosol] + Na+ [cytosol]
   Genes: SLC7A2 or SLC6A15 or SLC1A5 or SLC38A1 or SLC1A4 or SLC38A2 or SLC38A4 or SLC7A1 or SLC7A3 or SLC6A19 or SLC6A14
   Evidence: PMID 12845534, 10823827, 11452978, 15632147 Closed in the default model.

579. MAR05474
   alanine [cytosol] + serine [extracellular] <-> alanine [extracellular] + serine [cytosol]
   Genes: SLC7A5
   Evidence: PMID 14770309, 14770310

580. MAR05307
   alanine [extracellular] + H+ [cytosol] + 2 Na+ [extracellular] -> alanine [cytosol] + H+ [extracellular] + 2 Na+ [cytosol]
   Genes: SLC38A5 or SLC38A3

581. MAR05475
   alanine [cytosol] + methionine [extracellular] <-> alanine [extracellular] + methionine [cytosol]
   Genes: SLC7A5
   Evidence: PMID 14770309, 14770310

582. MAR05476
   alanine [cytosol] + tryptophan [extracellular] <-> alanine [extracellular] + tryptophan [cytosol]
   Genes: SLC7A5
   Evidence: PMID 14770309, 14770310

583. MAR05477
   alanine [cytosol] + phenylalanine [extracellular] <-> alanine [extracellular] + phenylalanine [cytosol]
   Genes: SLC7A5
   Evidence: PMID 14770309, 14770310

584. MAR05478
   alanine [cytosol] + tyrosine [extracellular] <-> alanine [extracellular] + tyrosine [cytosol]
   Genes: SLC7A5
   Evidence: PMID 14770309, 14770310

585. MAR05479
   alanine [cytosol] + cysteine [extracellular] <-> alanine [extracellular] + cysteine [cytosol]
   Genes: SLC7A5
   Evidence: PMID 14770309, 14770310

586. MAR05480
   alanine [cytosol] + leucine [extracellular] <-> alanine [extracellular] + leucine [cytosol]
   Genes: SLC7A5
   Evidence: PMID 14770309, 14770310

587. MAR05481
   alanine [cytosol] + proline [extracellular] <-> alanine [extracellular] + proline [cytosol]
   Genes: SLC7A5
   Evidence: PMID 14770309, 14770310

588. MAR05482
   alanine [cytosol] + asparagine [extracellular] <-> alanine [extracellular] + asparagine [cytosol]
   Genes: SLC7A5
   Evidence: PMID 14770309, 14770310

589. MAR05483
   alanine [cytosol] + valine [extracellular] <-> alanine [extracellular] + valine [cytosol]
   Genes: SLC7A5
   Evidence: PMID 14770309, 14770310

590. MAR05484
   alanine [cytosol] + threonine [extracellular] <-> alanine [extracellular] + threonine [cytosol]
   Genes: SLC7A5
   Evidence: PMID 14770309, 14770310

591. MAR05485
   alanine [cytosol] + homoserine [extracellular] <-> alanine [extracellular] + homoserine [cytosol]
   Genes: SLC7A5
   Evidence: PMID 14770309, 14770310

592. MAR05486
   alanine [cytosol] + isoleucine [extracellular] <-> alanine [extracellular] + isoleucine [cytosol]
   Genes: SLC7A5
   Evidence: PMID 14770309, 14770310

593. MAR05602
   alanine [extracellular] + glycine [cytosol] + Na+ [extracellular] -> alanine [cytosol] + glycine [extracellular] + Na+ [cytosol]
   Genes: SLC7A6 or SLC7A5
   Evidence: PMID 14770309, 14770310

594. MAR05587
   alanine [cytosol] + glycine [extracellular] + Na+ [extracellular] -> alanine [extracellular] + glycine [cytosol] + Na+ [cytosol]
   Genes: SLC7A6 or SLC7A5
   Evidence: PMID 14770309, 14770310

595. MAR05603
   alanine [extracellular] + glutamine [cytosol] + Na+ [extracellular] -> alanine [cytosol] + glutamine [extracellular] + Na+ [cytosol]
   Genes: SLC7A6 or SLC1A5
   Evidence: PMID 14770309, 14770310

596. MAR05618
   alanine [cytosol] + glutamine [extracellular] + Na+ [extracellular] -> alanine [extracellular] + glutamine [cytosol] + Na+ [cytosol]
   Genes: SLC7A6 or SLC1A5
   Evidence: PMID 14770309, 14770310

597. MAR05604
   alanine [extracellular] + Na+ [extracellular] + serine [cytosol] -> alanine [cytosol] + Na+ [cytosol] + serine [extracellular]
   Genes: SLC7A6 or SLC1A5 or SLC1A4
   Evidence: PMID 14770309, 14770310

598. MAR05633
   alanine [cytosol] + Na+ [extracellular] + serine [extracellular] -> alanine [extracellular] + Na+ [cytosol] + serine [cytosol]
   Genes: SLC7A6 or SLC1A5 or SLC1A4
   Evidence: PMID 14770309, 14770310

599. MAR05605
   alanine [extracellular] + methionine [cytosol] + Na+ [extracellular] -> alanine [cytosol] + methionine [extracellular] + Na+ [cytosol]
   Genes: SLC7A6 or SLC7A5
   Evidence: PMID 14770309, 14770310

600. MAR05648
   alanine [cytosol] + methionine [extracellular] + Na+ [extracellular] -> alanine [extracellular] + methionine [cytosol] + Na+ [cytosol]
   Genes: SLC7A6 or SLC7A5
   Evidence: PMID 14770309, 14770310

601. MAR05606
   alanine [extracellular] + Na+ [extracellular] + tryptophan [cytosol] -> alanine [cytosol] + Na+ [cytosol] + tryptophan [extracellular]
   Genes: SLC7A6 or SLC7A5
   Evidence: PMID 14770309, 14770310

602. MAR05663
   alanine [cytosol] + Na+ [extracellular] + tryptophan [extracellular] -> alanine [extracellular] + Na+ [cytosol] + tryptophan [cytosol]
   Genes: SLC7A6 or SLC7A5
   Evidence: PMID 14770309, 14770310

603. MAR05607
   alanine [extracellular] + Na+ [extracellular] + phenylalanine [cytosol] -> alanine [cytosol] + Na+ [cytosol] + phenylalanine [extracellular]
   Genes: SLC7A6 or SLC7A5
   Evidence: PMID 14770309, 14770310

604. MAR05678
   alanine [cytosol] + Na+ [extracellular] + phenylalanine [extracellular] -> alanine [extracellular] + Na+ [cytosol] + phenylalanine [cytosol]
   Genes: SLC7A6
   Evidence: PMID 14770309, 14770310

605. MAR05608
   alanine [extracellular] + Na+ [extracellular] + tyrosine [cytosol] -> alanine [cytosol] + Na+ [cytosol] + tyrosine [extracellular]
   Genes: SLC7A6 or SLC7A5
   Evidence: PMID 14770309, 14770310

606. MAR05693
   alanine [cytosol] + Na+ [extracellular] + tyrosine [extracellular] -> alanine [extracellular] + Na+ [cytosol] + tyrosine [cytosol]
   Genes: SLC7A6
   Evidence: PMID 14770309, 14770310

607. MAR05609
   alanine [extracellular] + cysteine [cytosol] + Na+ [extracellular] -> alanine [cytosol] + cysteine [extracellular] + Na+ [cytosol]
   Genes: SLC7A6 or SLC1A5 or SLC1A4
   Evidence: PMID 14770309, 14770310

608. MAR05708
   alanine [cytosol] + cysteine [extracellular] + Na+ [extracellular] -> alanine [extracellular] + cysteine [cytosol] + Na+ [cytosol]
   Genes: SLC7A6 or SLC1A5 or SLC1A4
   Evidence: PMID 14770309, 14770310

609. MAR05610
   alanine [extracellular] + leucine [cytosol] + Na+ [extracellular] -> alanine [cytosol] + leucine [extracellular] + Na+ [cytosol]
   Genes: SLC7A6 or SLC7A5
   Evidence: PMID 14770309, 14770310

610. MAR05723
   alanine [cytosol] + leucine [extracellular] + Na+ [extracellular] -> alanine [extracellular] + leucine [cytosol] + Na+ [cytosol]
   Genes: SLC7A6
   Evidence: PMID 14770309, 14770310

611. MAR05611
   alanine [extracellular] + Na+ [extracellular] + proline [cytosol] -> alanine [cytosol] + Na+ [cytosol] + proline [extracellular]
   Genes: SLC7A6 or SLC7A5
   Evidence: PMID 14770309, 14770310

612. MAR05738
   alanine [cytosol] + Na+ [extracellular] + proline [extracellular] -> alanine [extracellular] + Na+ [cytosol] + proline [cytosol]
   Genes: SLC7A6
   Evidence: PMID 14770309, 14770310

613. MAR05612
   alanine [extracellular] + asparagine [cytosol] + Na+ [extracellular] -> alanine [cytosol] + asparagine [extracellular] + Na+ [cytosol]
   Genes: SLC7A6 or SLC1A5
   Evidence: PMID 14770309, 14770310

614. MAR05753
   alanine [cytosol] + asparagine [extracellular] + Na+ [extracellular] -> alanine [extracellular] + asparagine [cytosol] + Na+ [cytosol]
   Genes: SLC7A6 or SLC1A5
   Evidence: PMID 14770309, 14770310

615. MAR05613
   alanine [extracellular] + Na+ [extracellular] + valine [cytosol] -> alanine [cytosol] + Na+ [cytosol] + valine [extracellular]
   Genes: SLC7A6 or SLC7A5
   Evidence: PMID 14770309, 14770310

616. MAR05768
   alanine [cytosol] + Na+ [extracellular] + valine [extracellular] -> alanine [extracellular] + Na+ [cytosol] + valine [cytosol]
   Genes: SLC7A6
   Evidence: PMID 14770309, 14770310

617. MAR05614
   alanine [extracellular] + Na+ [extracellular] + threonine [cytosol] -> alanine [cytosol] + Na+ [cytosol] + threonine [extracellular]
   Genes: SLC7A6 or SLC1A5 or SLC1A4
   Evidence: PMID 14770309, 14770310

618. MAR05783
   alanine [cytosol] + Na+ [extracellular] + threonine [extracellular] -> alanine [extracellular] + Na+ [cytosol] + threonine [cytosol]
   Genes: SLC7A6 or SLC1A5 or SLC1A4
   Evidence: PMID 14770309, 14770310

619. MAR05615
   alanine [extracellular] + homoserine [cytosol] + Na+ [extracellular] -> alanine [cytosol] + homoserine [extracellular] + Na+ [cytosol]
   Genes: SLC7A6 or SLC7A5
   Evidence: PMID 14770309, 14770310

620. MAR05798
   alanine [cytosol] + homoserine [extracellular] + Na+ [extracellular] -> alanine [extracellular] + homoserine [cytosol] + Na+ [cytosol]
   Genes: SLC7A6
   Evidence: PMID 14770309, 14770310

621. MAR05616
   alanine [extracellular] + isoleucine [cytosol] + Na+ [extracellular] -> alanine [cytosol] + isoleucine [extracellular] + Na+ [cytosol]
   Genes: SLC7A6 or SLC7A5
   Evidence: PMID 14770309, 14770310

622. MAR05813
   alanine [cytosol] + isoleucine [extracellular] + Na+ [extracellular] -> alanine [extracellular] + isoleucine [cytosol] + Na+ [cytosol]
   Genes: SLC7A6
   Evidence: PMID 14770309, 14770310

623. MAR05832
   alanine [extracellular] + lysine [cytosol] + Na+ [extracellular] -> alanine [cytosol] + lysine [extracellular] + Na+ [cytosol]
   Genes: SLC7A6
   Evidence: PMID 14770309, 14770310

624. MAR05908
   alanine [cytosol] + lysine [extracellular] -> alanine [extracellular] + lysine [cytosol]
   Genes: SLC7A9 and SLC7A6 and SLC3A1
   Evidence: PMID 14770309, 14770310 Closed in the default model.

625. MAR05833
   alanine [extracellular] + arginine [cytosol] + Na+ [extracellular] -> alanine [cytosol] + arginine [extracellular] + Na+ [cytosol]
   Genes: SLC7A6
   Evidence: PMID 14770309, 14770310

626. MAR05924
   alanine [cytosol] + arginine [extracellular] -> alanine [extracellular] + arginine [cytosol]
   Genes: SLC7A9 and SLC7A6 and SLC3A1
   Evidence: PMID 14770309, 14770310 Closed in the default model.

627. MAR05834
   alanine [extracellular] + Na+ [extracellular] + ornithine [cytosol] -> alanine [cytosol] + Na+ [cytosol] + ornithine [extracellular]
   Genes: SLC7A6
   Evidence: PMID 14770309, 14770310

628. MAR05940
   alanine [cytosol] + ornithine [extracellular] -> alanine [extracellular] + ornithine [cytosol]
   Genes: SLC7A9 and SLC7A6 and SLC3A1
   Evidence: PMID 14770309, 14770310 Closed in the default model.

629. MAR05835
   alanine [extracellular] + histidine [cytosol] + Na+ [extracellular] -> alanine [cytosol] + histidine [extracellular] + Na+ [cytosol]
   Genes: SLC7A6
   Evidence: PMID 14770309, 14770310

630. MAR05956
   alanine [cytosol] + histidine [extracellular] -> alanine [extracellular] + histidine [cytosol]
   Genes: SLC7A9 and SLC7A6 and SLC3A1
   Evidence: PMID 14770309, 14770310 Closed in the default model.

631. MAR05836
   alanine [extracellular] + citrulline [cytosol] + Na+ [extracellular] -> alanine [cytosol] + citrulline [extracellular] + Na+ [cytosol]
   Genes: SLC7A6
   Evidence: PMID 14770309, 14770310

632. MAR05972
   alanine [cytosol] + citrulline [extracellular] -> alanine [extracellular] + citrulline [cytosol]
   Genes: SLC7A9 and SLC7A6 and SLC3A1
   Evidence: PMID 14770309, 14770310 Closed in the default model.

633. MAR06372
   alanine [extracellular] + H+ [extracellular] -> alanine [cytosol] + H+ [cytosol]
   Genes: SLC36A1 or SLC36A4 or SLC36A3 or SLC36A2
   Evidence: PMID 12748860

634. MAR05113
   alanine [cytosol] -> alanine [mitochondria]
   Genes: SFXN1
   Evidence: PMID 30442778

635. MAR04790
   alanine [cytosol] -> alanine [peroxisome] Closed in the default model.

636. L-Alanine Reversible Transport via Proton Symport, Lysosomal
   alanine [lysosome] + H+ [lysosome] <-> alanine [cytosol] + H+ [cytosol]
   Genes: SLC36A1
   Evidence: PMID 11390972, 11959859

637. Transport of L-Cystine in Exchange of L-Alanine by B0, +At Transporter
   alanine [cytosol] + cystine [extracellular] -> alanine [extracellular] + cystine [cytosol]
   Genes: SLC7A9 and SLC3A1
   Evidence: PMID 10958334, 19184091, 18195088, 11546643 Closed in the default model.

638. MAR09605
   alanine [extracellular] + H+ [cytosol] + Na+ [extracellular] -> alanine [cytosol] + H+ [extracellular] + Na+ [cytosol]
   Genes: SLC38A5 Closed in the default model.

639. Transport of Alanine by Y+Lat1 Or Y+Lat2 with Symporter of H
   alanine [extracellular] + arginine [cytosol] + H+ [extracellular] -> alanine [cytosol] + arginine [extracellular] + H+ [cytosol]
   Genes: (SLC7A6 and SLC3A2) or (SLC7A7 and SLC3A2)
   Evidence: PMID 11546643, 18195088

640. MAR05068
   arginine [extracellular] -> arginine [cytosol]
   Genes: SLC7A2 or SLC38A4 or SLC7A1 or SLC7A3
   Evidence: PMID 17466261, 7718542, 10049700, 10072483, 10391915, 10574970, 11004451, 11311135, 11389679, 11557028, 11564694, 11742812, 11827462, 12117417, 12824232, 14574404, 14770310, 7690540, 9751058, 9759917, 12883891, 16288981, 1904693, 4424190, 6432599, 9868191, 15465786, 16082501 Closed in the default model.

641. MAR05578
   arginine [cytosol] + lysine [extracellular] <-> arginine [extracellular] + lysine [cytosol]
   Genes: SLC7A6 or SLC7A5 or SLC3A2
   Evidence: PMID 14770309, 14770310